One subsystem of Path2Models BMID000000142328, a genome-scale metabolic model of Neisseria meningitidis serogroup B (strain alpha710): 1 reaction and 1 gene.
The model assigns no subsystems; reactions are grouped by the KEGG pathway of their KEGG reaction, so a group may be only a fragment of its pathway. Arrows are two-way because the pipeline did not curate directions.

reaction | equation | compartment | EC | gene rule | PMID
ATP:D-glucose 6-phosphotransferase | H(+) + beta-D-glucose 6-phosphate(2-) + ADP <=> ATP + D-glucopyranose | intracellular | 2.7.1.1, 2.7.1.2 | NMBB_1542 | -

Subsystem: Butirosin and neomycin biosynthesis